AGORA2 Lactobacillus jensenii 115 3 CHN: Citric acid cycle
Organism: Lactobacillus jensenii 115 3 CHN
8 reactions and 11 genes.
Reactions are grouped by the subsystem they have in other AGORA2 strains.

1. ATP-Citrate Lyase (ACITL), EC 2.3.3.8, 4.1.3.6
   ATP + Citrate + CoA -> Acetyl-CoA + ADP + Oxaloacetate + phosphate  (cytoplasm)
   Genes: WP_006587640.1

2. Malate Dehydrogenase (MDH), EC 1.1.1.299, 1.1.1.37
   L-malate + NAD+ <-> H+ + NADH + Oxaloacetate  (cytoplasm)
   Genes: 575605.3.204_38.peg

3. ITP oxaloacetate carboxy lyase adding ITP phosphoenolpyruvate forming, irreversible (OAACLi)
   ITP(3-) + Oxaloacetate -> CO2 + IDP(3-) + Phosphoenolpyruvate  (cytoplasm)
   Genes: HMPREF0974_RS00390

4. Citrate Lyase (CITL), EC 4.1.3.6
   Citrate -> Acetate + Oxaloacetate  (cytoplasm)
   Genes: HMPREF0974_RS00715 or HMPREF0974_RS00710 or HMPREF0974_RS00720

5. fumarate reductase (FRD7), EC 1.3.99.1
   Fumarate + Ubiquinol-8 -> Ubiquinone-8 + Succinate  (cytoplasm)

6. succinate dehydrogenase (SUCD1), EC 1.3.5.2
   FAD + Succinate <-> FADH2 + Fumarate  (cytoplasm)
   Genes: HMPREF0974_RS05595 or HMPREF0974_RS00770 or HMPREF0974_RS07385

7. Fumarase (FUM), EC 4.2.1.2
   Fumarate + H2O <-> L-malate  (cytoplasm)
   Genes: 575605.3.210_36.peg

8. malic enzyme (NAD) (ME1), EC 1.1.1.38
   L-malate + NAD+ -> CO2 + NADH + Pyruvate  (cytoplasm)
   Genes: HMPREF0974_RS05970

Genes: WP_006587640.1, HMPREF0974_RS00715, HMPREF0974_RS00710, HMPREF0974_RS00720, 575605.3.210_36.peg, 575605.3.204_38.peg, HMPREF0974_RS05970, HMPREF0974_RS00390, HMPREF0974_RS05595, HMPREF0974_RS00770, HMPREF0974_RS07385